Inositol phosphate metabolism in an organism or community that the file does not name
Subsystem of Model Exported from COBRA Toolbox (emilpaulitz/PCM), a genome-scale metabolic model of an organism or community that the file does not name. It holds 4 reactions and 3 genes.

reaction | equation | compartment | EC | gene rule | PMID
R01015: D-glyceraldehyde-3-phosphate aldose-ketose-isomerase | Glyceraldehyde 3-phosphate ⇌ glycerone phosphate | chloroplast | 5.3.1.1 | ATCol_0_2G27000 | -
R07324: 1D-myo-inositol-3-phosphate lyase (isomerizing) | D-Glucose 6-phosphate → 1D-myo-Inositol 3-phosphate | chloroplast | 5.5.1.4 | - | -
R01187: 1D-myo-inositol 3-phosphate phosphohydrolase | H2O, water + 1D-myo-Inositol 3-phosphate → Orthophosphate + 2 H+, proton + myo-Inositol | chloroplast | 3.1.3.25 | At1g31190 or At4g39120 | -
R07279: ATP:1D-myo-inositol 3-phosphotransferase; | Adenosine 5-triphosphate + H+, proton + myo-Inositol → Adenosine 5-diphosphate + 1D-myo-Inositol 3-phosphate | chloroplast | 2.7.1.64 | - | -

Genes: ATCol_0_2G27000, At1g31190, At4g39120